A KEGG organism pathway
Organism: Halobacterium sp. BOL4-2 (Prokaryotes > Archaea > Methanobacteriota > Halobacterium)
Projected from a reference pathway through KEGG orthologs, so not all of it need apply to this organism.
Only part of this genome's gene assignments is listed here.

Genes
* dnaK (JRZ79_01840): molecular chaperone DnaK [K04043]

This pathway is Integrated stress response (ISR) signaling pathway - Halobacterium sp. BOL4-2.
KEGG pathway habo04156
Class: Cellular Processes > Cell growth and death
